Methionine Metabolism in an organism or community that the file does not name
Subsystem of target_model_Cluster07_nrps (kaist-sbml/gem), a genome-scale metabolic model of an organism or community that the file does not name. It holds 18 reactions and 17 genes.

reaction | equation | compartment | EC | gene rule | PMID
O-acetylhomoserine (thiol)-lyase | Hydrogen sulfide + O-Acetyl-L-homoserine <=> L-Homocysteine + H+ + Acetate | cytoplasm | - | XNR_RS19985 or XNR_RS14625 or XNR_RS27480 or XNR_RS04285 | -
cystathionine gamma-synthase | O-Acetyl-L-homoserine + L-Cysteine <=> H+ + L-Cystathionine + Acetate | cytoplasm | - | XNR_RS19985 or XNR_RS14625 or XNR_RS27480 or XNR_RS04285 | -
cystathionine b-lyase | L-Cystathionine + H2O => L-Homocysteine + Ammonium + Pyruvate | cytoplasm | 4.4.1.8 | XNR_RS15865 | -
adenosylhomocysteinase | H2O + S-Adenosyl-L-homocysteine <=> L-Homocysteine + Adenosine | cytoplasm | - | XNR_RS09455 | -
homocysteine S-methyltransferase | S-Adenosyl-L-methionine + L-Homocysteine => L-Methionine + S-Adenosyl-L-homocysteine + H+ | cytoplasm | 2.1.1, 2.1.1.10 | XNR_RS03450 | -
methionine adenosyltransferase | ATP + H2O + L-Methionine => S-Adenosyl-L-methionine + Phosphate + Diphosphate | cytoplasm | 2.5.1.6 | XNR_RS26645 | -
methionine synthase | 5-Methyltetrahydrofolate + L-Homocysteine => 5,6,7,8-Tetrahydrofolate + H+ + L-Methionine | cytoplasm | 2.1.1.13 | XNR_RS25630 | -
5-methyltetrahydropteroyltriglutamate-homocysteine S-methyltransferase | 5-Methyltetrahydropteroyltri-L-glutamate + L-Homocysteine => L-Methionine + Tetrahydropteroyltri-L-glutamate | cytoplasm | 2.1.1.14 | XNR_RS04365 | -
homoserine O-succinyltransferase | Succinyl-CoA + L-Homoserine => CoA + O-Succinyl-L-homoserine | cytoplasm | 2.3.1.46 | - | -
O-succinylhomoserine lyase (L-cysteine) | O-Succinyl-L-homoserine + L-Cysteine => L-Cystathionine + H+ + Succinate | cytoplasm | 2.5.1.48 | XNR_RS19985 or XNR_RS14625 or XNR_RS27480 or XNR_RS04285 | -
O-succinylhomoserine lyase (H2S) | O-Succinyl-L-homoserine + Hydrogen sulfide => L-Homocysteine + H+ + Succinate | cytoplasm | 2.5.1.-, 2.5.1.48 | XNR_RS19985 or XNR_RS14625 or XNR_RS27480 or XNR_RS04285 | -
O-succinylhomoserine lyase (elimination) | H2O + O-Succinyl-L-homoserine => 2-Oxobutanoate + Succinate + H+ + Ammonium | cytoplasm | - | XNR_RS19985 or XNR_RS14625 or XNR_RS27480 or XNR_RS04285 | -
L-methionine-S-oxide reductase | Reduced thioredoxin + L-Methionine Sulfoxide => Oxidized thioredoxin + L-Methionine + H2O | cytoplasm | 1.8.4.13, 1.8.4.14 | (XNR_RS28145 and XNR_RS28650) or XNR_RS14865 or XNR_RS14865 | -
L-methionine-R-sulfoxide reductase | L-methionine-R-sulfoxide + Reduced thioredoxin => L-Methionine + H2O + Oxidized thioredoxin | cytoplasm | 1.8.4.14 | (XNR_RS28145 and XNR_RS03660) or XNR_RS14865 or XNR_RS14865 | -
spermidine synthase | S-Adenosylmethioninamine + Putrescine => H+ + Spermidine + 5-Methylthioadenosine | cytoplasm | 2.5.1.16 | XNR_RS15840 | -
5'-methylthioadenosine phosphorylase | 5-Methylthioadenosine + Phosphate => 5-Methylthio-5-deoxy-D-ribose 1-phosphate + Adenine | cytoplasm | 2.4.2.28 | XNR_RS10600 | -
5-methylthioribose-1-phosphate isomerase | 5-Methylthio-5-deoxy-D-ribose 1-phosphate <=> 5-Methylthio-5-deoxy-D-ribulose 1-phosphate | cytoplasm | 5.3.1.23 | XNR_RS09395 | -
spermine synthase | S-Adenosylmethioninamine + Spermidine => 5-Methylthioadenosine + H+ + Spermine | cytoplasm | 2.5.1.16, 2.5.1.22 | XNR_RS15840 | -